One subsystem of AGORA2 Escherichia coli KTE218, a genome-scale metabolic model of Escherichia coli KTE218, version 2.01: 13 reactions and 15 genes.

1. adenylsuccinate lyase, EC 4.3.2.2
   N6-(1,2-Dicarboxyethyl)-AMP <=> AMP + Fumarate  (cytosol)
   Genes: (WP_000423742.1 or A17A_RS13800) or (A17A_RS13800 or WP_000423742.1)

2. adenylosuccinate lyase, EC 4.3.2.2
   (S)-2-[5-Amino-1-(5-phospho-D-ribosyl)imidazole-4-carboxamido]succinate <=> 5-Amino-1-(5-Phospho-D-ribosyl)imidazole-4-carboxamide + Fumarate  (cytosol)
   Genes: (WP_000423742.1 or A17A_RS13800) or (A17A_RS13800 or WP_000423742.1)

3. Phosphoribosylaminoimidazolecarboxamide Formyltransferase, EC 2.1.2.3
   10-Formyltetrahydrofolate + 5-Amino-1-(5-Phospho-D-ribosyl)imidazole-4-carboxamide <=> 5-Formamido-1-(5-phospho-D-ribosyl)imidazole-4-carboxamide + 5,6,7,8-Tetrahydrofolate  (cytosol)
   Genes: 1181764.3.318_12.peg

4. IMP Cyclohydrolase, EC 2.1.2.3, 3.5.4.10
   H2O + IMP <=> 5-Formamido-1-(5-phospho-D-ribosyl)imidazole-4-carboxamide  (cytosol)
   Genes: 1181764.3.318_12.peg

5. Glutamine Phosphoribosyldiphosphate Amidotransferase, EC 2.4.2.14
   L-glutamine + H2O + 5-Phospho-alpha-D-ribose 1-diphosphate => L-glutamate + Diphosphate + 5-Phospho-beta-D-ribosylamine  (cytosol)
   Genes: 1181764.3.3265.peg

6. phosphoribosylglycinamide synthetase, EC 6.3.4.13
   ATP + Glycine + 5-Phospho-beta-D-ribosylamine => ADP + N1-(5-Phospho-D-ribosyl)glycinamide + H+ + phosphate  (cytosol)
   Genes: 1181764.3.317.peg

7. phosphoribosylglycinamide formyltransferase, irreversible, EC 2.1.2.2
   10-Formyltetrahydrofolate + N1-(5-Phospho-D-ribosyl)glycinamide => N2-Formyl-N1-(5-phospho-D-ribosyl)glycinamide + H+ + 5,6,7,8-Tetrahydrofolate  (cytosol)
   Genes: 1181764.3.3422_3.peg

8. Phosphoribosylformylglycinamidine Synthase, EC 6.3.5.3
   ATP + N2-Formyl-N1-(5-phospho-D-ribosyl)glycinamide + L-glutamine + H2O => ADP + 2-(Formamido)-N1-(5-phospho-D-ribosyl)acetamidine + L-glutamate + H+ + phosphate  (cytosol)
   Genes: 1181764.3.3480_5_6.peg or 1181764.3.3480_5_6.peg or 1181764.3.3481_5_6.peg or 1181764.3.3481_5_6.peg

9. phosphoribosylaminoimidazole synthase, EC 6.3.3.1
   ATP + 2-(Formamido)-N1-(5-phospho-D-ribosyl)acetamidine => ADP + 5-amino-1-(5-phospho-D-ribosyl)imidazole + 2 H+ + phosphate  (cytosol)
   Genes: 1181764.3.3421_8.peg

10. Phosphoribosylaminoimidazole carboxylase, EC 4.1.1.21
   5-amino-1-(5-phospho-D-ribosyl)imidazole + ATP + Bicarbonate => 5-amino-1-(5-phospho-D-ribosyl)imidazole-4-carboxylate + ADP + H+ + phosphate  (cytosol)
   Genes: 1181764.3.1455_9.peg or 1181764.3.1456_22.peg

11. phosphoribosylaminoimidazolesuccinocarboxamide synthase, EC 6.3.2.6
   5-amino-1-(5-phospho-D-ribosyl)imidazole-4-carboxylate + L-aspartate + ATP => (S)-2-[5-Amino-1-(5-phospho-D-ribosyl)imidazole-4-carboxamido]succinate + ADP + H+ + phosphate  (cytosol)
   Genes: 1181764.3.3409_10.peg

12. GAR transformylase-T, EC 2.1.2.-
   ATP + Formate + N1-(5-Phospho-D-ribosyl)glycinamide => ADP + N2-Formyl-N1-(5-phospho-D-ribosyl)glycinamide + H+ + phosphate  (cytosol)
   Genes: WP_000173466.1 or A17A_RS10520

13. Insosine Kinase, EC 2.7.1.73
   ATP + Inosine => ADP + H+ + IMP  (cytosol)
   Genes: A17A_RS16600

Subsystem: Purine synthesis